Fatty acid oxidation in Homo sapiens (part 3 of 4)
Subsystem of Generic genome-scale metabolic model of Homo sapiens (vttresearch/Comp2GPR), a genome-scale metabolic model of Homo sapiens. It holds 599 reactions and 107 genes.
The model file names no subsystems; reactions are grouped by the subsystem or pathway that their identifiers have in BiGG, VMH, KEGG or MetaCyc, so a group may be only a fragment of its pathway.

reaction | equation | compartment | EC | gene rule | PMID
Fatty Acid Beta Oxidation (C18->C18Oh), Mitochondrial | FAD + H2O + stearoyl-CoA => FADH2 + (S)-3-hydroxyoctadecanoyl-CoA | mitochondria | - | HADHA and HADHB | 11751554
diazepam binding inhibitor, acyl-CoA binding protein | (S)-3-hydroxyoctadecanoyl-CoA [mitochondria] <=> (S)-3-hydroxyoctadecanoyl-CoA [cytosol] | several | - | DBI | 20511713, 11859412, 16908521, 8001684
medium-chain acyl-CoA dehydrogenase (eicosanoyl-CoA) | eicosanoyl-CoA + FAD => (2E)-eicosenoyl-CoA + FADH2 | mitochondria | 1.3.8.7, 1.3.8.8, 1.3.8.9, 1.3.99.- | ACADVL or ACADL or ACAD9 or ACAD11 | 21237683
3-hydroxyacyl-CoA dehydrogenase (3-hydroxyeicosanoyl-CoA) | 3-hydroxyeicosanoyl-CoA + NAD+ => 3-oxoeicosanoyl-CoA + H+ + NADH | mitochondria | 1.1.1.35, 1.1.1.211 | (HADHA and HADHB) or (ACAT1 and HADH) | -
acetyl-CoA C-acyltransferase (3-oxoeicosanoyl-CoA) | 3-oxoeicosanoyl-CoA + CoA => acetyl-CoA + stearoyl-CoA | mitochondria | 2.3.1.16, 1.1.1.211 | HADHA and HADHB | -
medium-chain acyl-CoA dehydrogenase (heneicosanoyl-CoA) | FAD + heneicosanoyl-CoA => (2E)-heneicosenoyl-CoA + FADH2 | mitochondria | 1.3.8.7, 1.3.8.8, 1.3.8.9, 1.3.99.- | ACADVL or ACADL or ACADM or ACAD9 | -
3-hydroxyacyl-CoA dehydrogenase (3-hydroxyheneicosanoyl-CoA) | 3-hydroxyheneicosanoyl-CoA + NAD+ => 3-oxoheneicosanoyl-CoA + H+ + NADH | mitochondria | 1.1.1.35, 1.1.1.211 | (HADHA and HADHB) or (ACAT1 and HADH) | -
acetyl-CoA C-acyltransferase (3-oxoheneicosanoyl-CoA) | 3-oxoheneicosanoyl-CoA + CoA => acetyl-CoA + nonadecanoyl-CoA | mitochondria | 2.3.1.16, 1.1.1.211 | HADHA and HADHB | -
3-hydroxyacyl-CoA dehydrogenase (3-hydroxynonadecanoyl-CoA) | 3-hydroxynonadecanoyl-CoA + NAD+ => 3-oxononadecanoyl-CoA + H+ + NADH | mitochondria | 1.1.1.35, 1.1.1.211 | (HADHA and HADHB) or (ACAT1 and HADH) | -
acetyl-CoA C-acyltransferase (3-oxononadecanoyl-CoA) | 3-oxononadecanoyl-CoA + CoA => acetyl-CoA + heptadecanoyl-CoA | mitochondria | 2.3.1.16, 1.1.1.211 | HADHA and HADHB | -
Beta Oxidation of Long Chain Fatty Acid (Odd Chain) | 7 CoA + 7 FAD + 7 H2O + heptadecanoyl-CoA + 7 NAD+ => 7 acetyl-CoA + 7 FADH2 + 7 H+ + 7 NADH + propanoyl-CoA | mitochondria | 1.3.8.7 | ACADM | 2565344
medium-chain acyl-CoA dehydrogenase (heptadecanoyl-CoA) | FAD + heptadecanoyl-CoA => (2E)-heptadecenoyl-CoA + FADH2 | mitochondria | 1.3.8.7, 1.3.8.8, 1.3.8.9, 1.3.99.- | ACADVL or ACADL or ACADM or ACAD9 | -
hydroxyacyl-CoA dehydrogenase trifunctional multienzyme complex ((2E)-heptadecenoyl-CoA) | (2E)-heptadecenoyl-CoA + H2O => 3-hydroxyheptadecanoyl-CoA | mitochondria | 4.2.1.17 | HADHA and HADHB | -
3-hydroxyacyl-CoA dehydrogenase (3-hydroxyheptadecanoyl-CoA) | 3-hydroxyheptadecanoyl-CoA + NAD+ => 3-oxoheptadecanoyl-CoA + H+ + NADH | mitochondria | 1.1.1.35, 1.1.1.211 | (HADHA and HADHB) or (ACAT1 and HADH) | -
Fatty Acid Beta Oxidation (C17->C15), Mitochondrial | CoA + FAD + H2O + heptadecanoyl-CoA + NAD+ => acetyl-CoA + FADH2 + H+ + NADH + pentadecanoyl-CoA | mitochondria | - | HADHA and HADHB | 18391478
Beta Oxidation of Long Chain Fatty Acid (Odd Chain) | 6 CoA + 6 FAD + 6 H2O + 6 NAD+ + pentadecanoyl-CoA => 6 acetyl-CoA + 6 FADH2 + 6 H+ + 6 NADH + propanoyl-CoA | mitochondria | 1.3.8.7 | ACADM or ACADS | 2565344
Fatty Acid Beta Oxidation (C15->C13), Mitochondrial | CoA + FAD + H2O + NAD+ + pentadecanoyl-CoA => acetyl-CoA + FADH2 + H+ + NADH + tridecanoyl-CoA | mitochondria | - | HADHA and HADHB | 18391478
medium-chain acyl-CoA dehydrogenase (tridecanoyl-CoA) | FAD + tridecanoyl-CoA => (2E)-tridecenoyl-CoA + FADH2 | mitochondria | 1.3.8.7, 1.3.8.8, 1.3.8.9, 1.3.99.- | ACADVL or ACADL or ACADM or ACAD9 | -
hydroxyacyl-CoA dehydrogenase trifunctional multienzyme complex ((2E)-tridecenoyl-CoA) | (2E)-tridecenoyl-CoA + H2O => 3-hydroxytridecanoyl-CoA | mitochondria | 4.2.1.17 | HADHA and HADHB | -
3-hydroxyacyl-CoA dehydrogenase (3-hydroxytridecanoyl-CoA) | 3-hydroxytridecanoyl-CoA + NAD+ => 3-oxotridecanoyl-CoA + H+ + NADH | mitochondria | 1.1.1.35, 1.1.1.211 | (HADHA and HADHB) or (ACAT1 and HADH) | -
acetyl-CoA C-acyltransferase (3-oxotridecanoyl-CoA) | 3-oxotridecanoyl-CoA + CoA => acetyl-CoA + undecanoyl-CoA | mitochondria | 2.3.1.16, 1.1.1.211 | HADHA and HADHB | -
medium-chain acyl-CoA dehydrogenase (undecanoyl-CoA) | FAD + undecanoyl-CoA => (2E)-undecenoyl-CoA + FADH2 | mitochondria | 1.3.8.7, 1.3.99.- | ACADM or ACAD9 | -
Fatty Acid Beta Oxidation (C11->C9), Mitochondrial | CoA + FAD + H2O + NAD+ + undecanoyl-CoA => acetyl-CoA + FADH2 + H+ + NADH + nonanoyl-CoA | mitochondria | - | ECHS1 or (ACAT1 and HADH) | 18391478
medium-chain acyl-CoA dehydrogenase (nonanoyl-CoA) | FAD + nonanoyl-CoA => (2E)-nonenoyl-CoA + FADH2 | mitochondria | 1.3.8.7, 1.3.99.- | ACADM or ACAD9 | -
Fatty Acid Beta Oxidation (C9->C7), Mitochondrial | CoA + FAD + H2O + NAD+ + nonanoyl-CoA => acetyl-CoA + FADH2 + H+ + heptanoyl-CoA + NADH | mitochondria | - | ECHS1 or (ACAT1 and HADH) | 18391478
medium-chain acyl-CoA dehydrogenase (heptanoyl-CoA) | FAD + heptanoyl-CoA => (2E)-heptenoyl-CoA + FADH2 | mitochondria | 1.3.8.7, 1.3.99.- | ACADM or ACAD9 | -
enoyl-CoA hydratase ((2E)-heptenoyl-CoA) | (2E)-heptenoyl-CoA + H2O => 3-hydroxyheptanoyl-CoA | mitochondria | 4.2.1.17 | (HADHA and HADHB) or ECHS1 | -
3-hydroxyacyl-CoA dehydrogenase (3-hydroxyheptanoyl-CoA) | 3-hydroxyheptanoyl-CoA + NAD+ => 3-oxoheptanoyl-CoA + H+ + NADH | mitochondria | 1.1.1.35, 1.1.1.211 | (HADHA and HADHB) or (ACAT1 and HADH) | -
acetyl-CoA C-acyltransferase (3-oxoheptanoyl-CoA) | 3-oxoheptanoyl-CoA + CoA => acetyl-CoA + pentanoyl-CoA | mitochondria | 2.3.1.16, 1.1.1.211 | HADHA and HADHB | -
acyl-CoA dehydrogenase short/branched chain (pentanoyl-CoA) | FAD + pentanoyl-CoA => (2E)-pentenoyl-CoA + FADH2 | mitochondria | 1.3.8.5 | ACADSB | -
enoyl-CoA hydratase, short chain ((2E)-pentenoyl-CoA) | (2E)-pentenoyl-CoA + H2O => 3-hydroxypentanoyl-CoA | mitochondria | 4.2.1.17 | ECHS1 | -
3-hydroxyacyl-CoA dehydrogenase (3-hydroxypentanoyl-CoA) | 3-hydroxypentanoyl-CoA + NAD+ => 3-oxopentanoyl-CoA + H+ + NADH | mitochondria | 1.1.1.35, 1.1.1.211 | (HADHA and HADHB) or (ACAT1 and HADH) | -
acetyl-CoA:propanoyl-CoA 2-C-acetyltransferase | 3-oxopentanoyl-CoA + CoA => acetyl-CoA + propanoyl-CoA | mitochondria | 2.3.1.16, 1.1.1.211 | HADHA and HADHB | -
Fatty Acid Beta Oxidation (C5->C3), Mitochondrial | CoA + FAD + H2O + NAD+ + pentanoyl-CoA => acetyl-CoA + FADH2 + H+ + NADH + propanoyl-CoA | mitochondria | - | ECHS1 or (ACAT1 and HADH) | 10200137
Fatty Acid Beta Oxidation (C7->C5), Mitochondrial | CoA + FAD + H2O + heptanoyl-CoA + NAD+ => acetyl-CoA + FADH2 + H+ + NADH + pentanoyl-CoA | mitochondria | - | ECHS1 or (ACAT1 and HADH) | 18391478
Fatty Acid Beta Oxidation (C13->C11), Mitochondrial | CoA + FAD + H2O + NAD+ + tridecanoyl-CoA => acetyl-CoA + FADH2 + H+ + NADH + undecanoyl-CoA | mitochondria | - | HADHA and HADHB | 18391478
Dehydrogenation of Heptadecanoyl Coa | FAD + heptadecanoyl-CoA => FADH2 + trans-delta-2-heptadecanoyl-CoA | mitochondria | 1.3.8.8 | ACADL | -
Hydrolysis of Heptadecenoyl Coa | H2O + trans-delta-2-heptadecanoyl-CoA => CoA + H+ + trans-delta-2-heptadecanoic acid | mitochondria | 3.1.2.2 | ACOT7 or ACOT8 or ACOT13 or ACOT2 | 11755680
hydroxyacyl-CoA dehydrogenase trifunctional multienzyme complex ((2E)-pentadecenoyl-CoA) | (2E)-pentadecenoyl-CoA + H2O => 3-hydroxypentadecanoyl-CoA | mitochondria | 4.2.1.17 | HADHA and HADHB | -
3-hydroxyacyl-CoA dehydrogenase (3-hydroxypentadecanoyl-CoA) | 3-hydroxypentadecanoyl-CoA + NAD+ => 3-oxopentadecanoyl-CoA + H+ + NADH | mitochondria | 1.1.1.35, 1.1.1.211 | (HADHA and HADHB) or (ACAT1 and HADH) | -
acetyl-CoA C-acyltransferase (3-oxopentadecanoyl-CoA) | 3-oxopentadecanoyl-CoA + CoA => acetyl-CoA + tridecanoyl-CoA | mitochondria | 2.3.1.16, 1.1.1.211 | HADHA and HADHB | -
acetyl-CoA C-acyltransferase (3-oxoundecanoyl-CoA) | 3-oxoundecanoyl-CoA + CoA => acetyl-CoA + nonanoyl-CoA | mitochondria | 2.3.1.16, 1.1.1.211 | HADHA and HADHB | -
acetyl-CoA C-acyltransferase (3-oxononanoyl-CoA) | 3-oxononanoyl-CoA + CoA => acetyl-CoA + heptanoyl-CoA | mitochondria | 2.3.1.16, 1.1.1.211 | HADHA and HADHB | -
medium-chain acyl-CoA dehydrogenase (oleoyl-CoA) | FAD + oleoyl-CoA => FADH2 + trans,cis-octadeca-2,9-dienoyl-CoA | mitochondria | 1.3.8.7, 1.3.8.8, 1.3.8.9, 1.3.99.- | ACADVL or ACADL or ACADM or ACAD9 | -
hydroxyacyl-CoA dehydrogenase trifunctional multienzyme complex | H2O + trans,cis-octadeca-2,9-dienoyl-CoA => (S)-3-hydroxyoleyleoyl-CoA | mitochondria | 4.2.1.17 | HADHA and HADHB | -
3-hydroxyacyl-CoA dehydrogenase ((S)-3-hydroxyoleyleoyl-CoA) | (S)-3-hydroxyoleyleoyl-CoA + NAD+ => 3-oxooleoyl-CoA + H+ + NADH | mitochondria | 1.1.1.35, 1.1.1.211 | (HADHA and HADHB) or (ACAT1 and HADH) | -
long-chain-acyl-CoA dehydrogenase | 3-oxooleoyl-CoA + CoA => acetyl-CoA + palmitoleoyl-CoA | mitochondria | 2.3.1.86 | (HADHA and HADHB) or ACAA2 | -
acetyl-CoA C-acyltransferase (3-oxooleoyl-CoA) | 3-oxooleoyl-CoA + CoA => 7-hexadecenoyl-CoA + acetyl-CoA | mitochondria | 2.3.1.16, 1.1.1.211 | HADHA and HADHB | -
medium-chain acyl-CoA dehydrogenase (7-hexadecenoyl-CoA) | 7-hexadecenoyl-CoA + FAD => FADH2 + trans,cis-hexadeca-2,7-dienoyl-CoA | mitochondria | 1.3.8.7, 1.3.8.8, 1.3.8.9, 1.3.99.- | ACADVL or ACADL or ACADM or ACAD9 | 1047780, 8973539, 11135616
hydroxyacyl-CoA dehydrogenase trifunctional multienzyme complex | H2O + trans,cis-hexadeca-2,7-dienoyl-CoA => (S)-3-hydroxy-7-hexadecenoyl-CoA | mitochondria | 4.2.1.17 | HADHA and HADHB | 9920399, 10407780, 9568246, 7923814
3-hydroxyacyl-CoA dehydrogenase ((S)-3-hydroxy-7-hexadecenoyl-CoA) | (S)-3-hydroxy-7-hexadecenoyl-CoA + NAD+ => 3-oxo-7-hexadecenoyl-CoA + H+ + NADH | mitochondria | 1.1.1.35, 1.1.1.211 | (HADHA and HADHB) or (ACAT1 and HADH) | 7923814, 8319713, 11427448, 9920399
acetyl-CoA C-acyltransferase (3-oxo-7-hexadecenoyl-CoA) | 3-oxo-7-hexadecenoyl-CoA + CoA => 5-tetradecenoyl-CoA + acetyl-CoA | mitochondria | 2.3.1.16, 1.1.1.211 | HADHA and HADHB | 7923814, 9920399, 9568246
medium-chain acyl-CoA dehydrogenase (5-tetradecenoyl-CoA) | 5-tetradecenoyl-CoA + FAD => FADH2 + trans,cis-myristo-2,5-dienoyl-CoA | mitochondria | 1.3.8.7, 1.3.8.8, 1.3.8.9, 1.3.99.- | ACADVL or ACADL or ACADM or ACAD9 | 1047780, 8973539, 11135616
hydroxyacyl-CoA dehydrogenase trifunctional multienzyme complex | H2O + trans,cis-myristo-2,5-dienoyl-CoA => cis-(3S)-hydroxytetradec-5-enoyl-CoA | mitochondria | 4.2.1.17 | HADHA and HADHB | 9568246, 7923814, 9920399, 10407780
3-hydroxyacyl-CoA dehydrogenase (cis-(3S)-hydroxytetradec-5-enoyl-CoA) | cis-(3S)-hydroxytetradec-5-enoyl-CoA + NAD+ => 3-oxomyrist-5-enoyl-CoA + H+ + NADH | mitochondria | 1.1.1.35, 1.1.1.211 | (HADHA and HADHB) or (ACAT1 and HADH) | 8319713, 11427448, 9920399, 7923814
acetyl-CoA C-acyltransferase (3-oxomyrist-5-enoyl-CoA) | 3-oxomyrist-5-enoyl-CoA + CoA => (3Z)-dodecenoyl-CoA + acetyl-CoA | mitochondria | 2.3.1.16, 1.1.1.211 | HADHA and HADHB | 9920399, 9568246, 7923814
medium-chain acyl-CoA dehydrogenase ((13Z)-eicosenoyl-CoA) | (13Z)-eicosenoyl-CoA + FAD => FADH2 + trans,cis-2,13-eicosadienoyl-CoA | mitochondria | 1.3.8.7, 1.3.8.8, 1.3.8.9, 1.3.99.- | ACADVL or ACADL or ACADM or ACAD9 | -
acetyl-CoA C-acyltransferase (3-oxo-11-cis-octadecenoyl-CoA) | 3-oxo-11-cis-octadecenoyl-CoA + CoA => acetyl-CoA + palmitoleoyl-CoA | mitochondria | 2.3.1.16, 1.1.1.211 | HADHA and HADHB | -
3-hydroxyacyl-CoA dehydrogenase | (S)-3-hydroxypalmitoleoyl-CoA + NAD+ <=> 3-oxopalmitoleoyl-CoA + H+ + NADH | cytosol | 1.1.1.35 | - | 11427448, 7923814, 8319713, 9920399
3-hydroxyacyl-CoA dehydrogenase | cis-(3S)-hydroxytetradec-7-enoyl-CoA + NAD+ <=> 3-oxomyrist-7-enoyl-CoA + H+ + NADH | cytosol | 1.1.1.35 | - | 11427448, 7923814, 8319713, 9920399
3-hydroxyacyl-CoA dehydrogenase | NAD+ + 3(S)-3-hydroxydodecen-(5Z)-oyl-CoA <=> H+ + NADH + 3-oxolaur-cis-5-enoyl-CoA | cytosol | 1.1.1.35 | - | 11427448
long-chain-fatty-acid-CoA ligase | ATP + CoA + palmitolate => AMP + palmitoleoyl-CoA + PPi | mitochondria | 6.2.1.3 | ACSL4 or ACSL3 or ACSL1 or ACSL6 or ACSL5 | 10479480, 9784915
long-chain-fatty-acid-CoA ligase | ATP + CoA + palmitolate => AMP + palmitoleoyl-CoA + PPi | peroxisome | 6.2.1.3 | ACSL4 or ACSL3 or SLC27A2 or ACSL1 or ACSL6 or ACSL5 | 10479480, 9784915
Delta(3)-Delta(2)-enoyl-CoA isomerase ((2E)-decenoyl-CoA) | (2E)-decenoyl-CoA <=> trans-3-decenoyl-CoA | peroxisome | 5.3.3.8 | HADHA and HADHB | -
acyl-CoA oxidase (oleoyl-CoA) | FAD + oleoyl-CoA => FADH2 + trans,cis-octadeca-2,9-dienoyl-CoA | peroxisome | 1.3.3.6 | ACOX3 or ACOX1 | -
enoyl-CoA hydratase (trans,cis-octadeca-2,9-dienoyl-CoA) | H2O + trans,cis-octadeca-2,9-dienoyl-CoA => (S)-3-hydroxyoleyleoyl-CoA | peroxisome | 4.2.1.17 | HADHA and HADHB | -
3-hydroxyacyl-CoA dehydrogenase ((S)-3-hydroxyoleyleoyl-CoA) | (S)-3-hydroxyoleyleoyl-CoA + NAD+ => 3-oxooleoyl-CoA + H+ + NADH | peroxisome | 1.1.1.35, 1.1.1.211 | ACAA1 and HADHA | -
acetyl-CoA C-acyltransferase (3-oxooleoyl-CoA) | 3-oxooleoyl-CoA + CoA => 7-hexadecenoyl-CoA + acetyl-CoA | peroxisome | 2.3.1.16 | ACAA1 and HADHA | -
acyl-CoA oxidase (7-hexadecenoyl-CoA) | 7-hexadecenoyl-CoA + FAD => FADH2 + trans,cis-hexadeca-2,7-dienoyl-CoA | peroxisome | 1.3.3.6 | ACOX3 or ACOX1 | 1047780, 8973539, 11135616
enoyl-CoA hydratase (trans,cis-hexadeca-2,7-dienoyl-CoA) | H2O + trans,cis-hexadeca-2,7-dienoyl-CoA => (S)-3-hydroxy-7-hexadecenoyl-CoA | peroxisome | 4.2.1.17 | HADHA and HADHB | 9920399, 10407780, 9568246, 7923814
3-hydroxyacyl-CoA dehydrogenase ((S)-3-hydroxy-7-hexadecenoyl-CoA) | (S)-3-hydroxy-7-hexadecenoyl-CoA + NAD+ => 3-oxo-7-hexadecenoyl-CoA + H+ + NADH | peroxisome | 1.1.1.35, 1.1.1.211 | ACAA1 and HADHA | 7923814, 8319713, 11427448, 9920399
acetyl-CoA C-acyltransferase (3-oxo-7-hexadecenoyl-CoA) | 3-oxo-7-hexadecenoyl-CoA + CoA => 5-tetradecenoyl-CoA + acetyl-CoA | peroxisome | 2.3.1.16 | ACAA1 and HADHA | 7923814, 9920399, 9568246
acyl-CoA oxidase (5-tetradecenoyl-CoA) | 5-tetradecenoyl-CoA + FAD => FADH2 + trans,cis-myristo-2,5-dienoyl-CoA | peroxisome | 1.3.3.6 | ACOX3 or ACOX1 | 1047780, 8973539, 11135616
enoyl-CoA hydratase (trans,cis-myristo-2,5-dienoyl-CoA) | H2O + trans,cis-myristo-2,5-dienoyl-CoA => cis-(3S)-hydroxytetradec-5-enoyl-CoA | peroxisome | 4.2.1.17 | HADHA and HADHB | 9568246, 7923814, 9920399, 10407780
3-hydroxyacyl-CoA dehydrogenase (cis-(3S)-hydroxytetradec-5-enoyl-CoA) | cis-(3S)-hydroxytetradec-5-enoyl-CoA + NAD+ => 3-oxomyrist-5-enoyl-CoA + H+ + NADH | peroxisome | 1.1.1.35, 1.1.1.211 | ACAA1 and HADHA | 8319713, 11427448, 9920399, 7923814
acetyl-CoA C-acyltransferase (3-oxomyrist-5-enoyl-CoA) | 3-oxomyrist-5-enoyl-CoA + CoA => (3Z)-dodecenoyl-CoA + acetyl-CoA | peroxisome | 2.3.1.16 | ACAA1 and HADHA | 9920399, 9568246, 7923814
Fatty Acid Beta Xoidation (C14:1->C12:1), Peroxisomal | 5-tetradecenoyl-CoA + CoA + FAD + H2O + NAD+ => (3Z)-dodecenoyl-CoA + acetyl-CoA + FADH2 + H+ + NADH | peroxisome | - | ACAA1 and HADHA | 10709653, 11296696, 11330072, 16766224
Fatty Acid Beta Xoidation (C16:1->C14:1), Peroxisomal | 7-hexadecenoyl-CoA + CoA + FAD + H2O + NAD+ => 5-tetradecenoyl-CoA + acetyl-CoA + FADH2 + H+ + NADH | peroxisome | - | ACAA1 and HADHA | 10709653, 11296696, 11330072, 16766224
acyl-CoA oxidase ((13Z)-eicosenoyl-CoA) | (13Z)-eicosenoyl-CoA + FAD => FADH2 + trans,cis-2,13-eicosadienoyl-CoA | peroxisome | 1.3.3.6 | ACOX3 or ACOX1 | -
acetyl-CoA C-acyltransferase (3-oxo-11-cis-octadecenoyl-CoA) | 3-oxo-11-cis-octadecenoyl-CoA + CoA => acetyl-CoA + palmitoleoyl-CoA | peroxisome | 2.3.1.16 | ACAA1 and HADHA | -
enoyl-CoA hydratase | H2O + trans-2-cis-8-tetradecadienoyl-CoA <=> (3S)-3-hydroxy-cis-8-tetradecenoyl-CoA | mitochondria | 4.2.1.17 | (HADHA and HADHB) or ECHS1 | 10407780, 7775433
3-hydroxyacyl-CoA dehydrogenase | NAD+ + (3S)-3-hydroxy-cis-8-tetradecenoyl-CoA <=> H+ + NADH + 3-oxo-cis-8-tetradecenoyl-CoA | mitochondria | 1.1.1.35 | (HADHA and HADHB) or HSD17B10 | 10407780, 7775433
Long-Chain-Aldehyde Dehydrogenase | 2(S)-pristanal + H2O + NAD+ <=> 2 H+ + NADH + (2S)-pristanic acid | peroxisome | 1.2.1.48 | ALDH3A2 | 11356164, 9662422
long-chain-fatty-acid-CoA ligase | ATP + CoA + (2S)-pristanic acid => (2S)-pristanoyl-CoA + AMP + PPi | peroxisome | 6.2.1.3 | SLC27A2 | 11060359, 11356164
Fatty Acid Activation (C15), Peroxisomal | ATP + CoA + (2S)-pristanic acid => AMP + PPi + pristanoyl-CoA | peroxisome | - | SLC27A2 | 11591435, 10198260
Fatty Acid Beta Oxidation (C15Br->C13Br), Peroxisomal | CoA + FAD + H2O + NAD+ + pristanoyl-CoA => 4,8,12-trimethyltridecanoyl-CoA + FADH2 + H+ + NADH + propanoyl-CoA | peroxisome | - | ACAA1 and HADHA | 11591435
Fatty Acid Beta Oxidation (C13Br->C11Br), Peroxisomal | 4,8,12-trimethyltridecanoyl-CoA + CoA + FAD + H2O + NAD+ => acetyl-CoA + FADH2 + H+ + NADH + 2,6,10-trimethyl undecanoyl-CoA | peroxisome | - | ACAA1 and HADHA | 11591435
Fatty Acid Beta Oxidation (C11Br->C9Br), Peroxisomal | CoA + FAD + H2O + NAD+ + 2,6,10-trimethyl undecanoyl-CoA => FADH2 + H+ + NADH + propanoyl-CoA + 4,8-dimethylnonanoyl-CoA | peroxisome | - | ACAA1 and HADHA | 11591435
phytanate-CoA ligase | ATP + CoA + (3S)-phytanic acid => AMP + PPi + 3(S)-phytanoyl-CoA | cytosol | 6.2.1.24 | - | 11356164
leukotriene-B4 20-monooxygenase ((2R)-pristanic acid) | (2R)-pristanic acid + ATP + CoA => (2R)-pristanoyl-CoA + AMP + PPi | cytosol | 1.14.14.94 | - | 11356164
ELOVL fatty acid elongase (trans-2-cis,cis,cis-8,11,14-eicosatetraenoyl-CoA) | H+ + NADPH + trans-2-cis,cis,cis-8,11,14-eicosatetraenoyl-CoA <=> dihomo-gamma-linolenoyl-CoA + NADP+ | endoplasmic reticulum | 3.3.2.9 | ELOVL1 | 10970790
9-heptadecenoyl-CoA oxidation | 9-heptadecenoyl-CoA + 7 CoA + 6 FAD + 7 H2O + 7 NAD+ => 7 acetyl-CoA + 6 FADH2 + 7 H+ + 7 NADH + propanoyl-CoA | mitochondria | - | - | -
enoyl-CoA hydratase ((9E)-tetradecenoyl-CoA) | (9E)-tetradecenoyl-CoA + 6 CoA + 5 FAD + 6 H2O + 6 NAD+ => 7 acetyl-CoA + 5 FADH2 + 6 H+ + 6 NADH | mitochondria | 4.2.1.17, 1.1.1.35, 1.1.1.211, 1.3.8.7, 1.3.8.8, 1.3.8.9, 2.3.1.16 | (HADHA and HADHB) or (ACAA1 and HADHA) or ECHS1 or (ACAT1 and HADH) or HSD17B10 or ACADVL or ACADL or ACADM or ACAA2 or ACAD9 | -
ELOVL fatty acid elongase (3(S)-hydroxy-all-cis-8,11,14,17-eicosatetraenoyl-CoA) | 3(S)-hydroxy-all-cis-8,11,14,17-eicosatetraenoyl-CoA <=> eicosa-(2E,8Z,11Z,14Z,17Z)-pentaenoyl-CoA + H2O | endoplasmic reticulum | 2.3.1.199 | ELOVL1 | 10970790
ELOVL fatty acid elongase (eicosa-(2E,8Z,11Z,14Z,17Z)-pentaenoyl-CoA) | eicosa-(2E,8Z,11Z,14Z,17Z)-pentaenoyl-CoA + H+ + NADPH <=> (8Z,11Z,14Z,17Z)-eicosatetraenoyl-CoA + NADP+ | endoplasmic reticulum | 2.3.1.199 | ELOVL1 | 10970790
enoyl-CoA hydratase ((13Z)-octadecenoyl-CoA) | (13Z)-octadecenoyl-CoA + 8 CoA + 7 FAD + 8 H2O + 8 NAD+ => 9 acetyl-CoA + 7 FADH2 + 8 H+ + 8 NADH | mitochondria | 4.2.1.17, 1.1.1.35, 1.1.1.211, 1.3.8.7, 1.3.8.8, 1.3.8.9, 2.3.1.16 | (HADHA and HADHB) or (ACAA1 and HADHA) or ECHS1 or (ACAT1 and HADH) or HSD17B10 or ACADVL or ACADL or ACADM or ACAA2 or ACAD9 | -
enoyl-CoA hydratase ((7Z)-octadecenoyl-CoA) | (7Z)-octadecenoyl-CoA + 8 CoA + 7 FAD + 8 H2O + 8 NAD+ => 9 acetyl-CoA + 7 FADH2 + 8 H+ + 8 NADH | mitochondria | 4.2.1.17, 1.1.1.35, 1.1.1.211, 1.3.8.7, 1.3.8.8, 1.3.8.9, 2.3.1.16 | (HADHA and HADHB) or (ACAA1 and HADHA) or ECHS1 or (ACAT1 and HADH) or HSD17B10 or ACADVL or ACADL or ACADM or ACAA2 or ACAD9 | -
enoyl-CoA hydratase ((6Z,9Z)-octadecadienoyl-CoA) | (6Z,9Z)-octadecadienoyl-CoA + 8 CoA + 6 FAD + 8 H2O + 8 NAD+ => 9 acetyl-CoA + 6 FADH2 + 8 H+ + 8 NADH | mitochondria | 4.2.1.17, 1.1.1.35, 1.1.1.211, 1.3.8.7, 1.3.8.8, 1.3.8.9, 2.3.1.16 | (HADHA and HADHB) or (ACAA1 and HADHA) or ECHS1 or (ACAT1 and HADH) or HSD17B10 or ACADVL or ACADL or ACADM or ACAA2 or ACAD9 | -
enoyl-CoA hydratase (9-eicosenoyl-CoA) | 9-eicosenoyl-CoA + 9 CoA + 8 FAD + 9 H2O + 9 NAD+ => 10 acetyl-CoA + 8 FADH2 + 9 H+ + 9 NADH | mitochondria | 4.2.1.17, 1.1.1.35, 1.1.1.211, 1.3.8.7, 1.3.8.8, 1.3.8.9, 2.3.1.16 | (HADHA and HADHB) or (ACAA1 and HADHA) or ECHS1 or (ACAT1 and HADH) or HSD17B10 or ACADVL or ACADL or ACADM or ACAA2 or ACAD9 | -
enoyl-CoA hydratase ((5Z,8Z,11Z)-eicosatrienoyl-CoA) | (5Z,8Z,11Z)-eicosatrienoyl-CoA + 9 CoA + 6 FAD + 9 H2O + 9 NAD+ => 10 acetyl-CoA + 6 FADH2 + 9 H+ + 9 NADH | mitochondria | 4.2.1.17, 1.1.1.35, 1.1.1.211, 1.3.8.7, 1.3.8.8, 1.3.8.9, 2.3.1.16 | (HADHA and HADHB) or (ACAA1 and HADHA) or ECHS1 or (ACAT1 and HADH) or HSD17B10 or ACADVL or ACADL or ACADM or ACAA2 or ACAD9 | -
3-hydroxyacyl-CoA dehydrogenase ((7Z,10Z,13Z,16Z,19Z)-docosapentaenoyl-CoA) | (7Z,10Z,13Z,16Z,19Z)-docosapentaenoyl-CoA + H+ + malonyl-CoA => 3-oxo-all-cis-6,9,12,15,18-tetracosapentaenoyl-CoA + CO2 + CoA | endoplasmic reticulum | 1.1.1.35 | ELOVL5 or ELOVL1 or ELOVL6 or ELOVL2 | 10970790
ELOVL fatty acid elongase (3-oxo-all-cis-6,9,12,15,18-tetracosapentaenoyl-CoA) | 3-oxo-all-cis-6,9,12,15,18-tetracosapentaenoyl-CoA + H+ + NADPH <=> 3(S)-hydroxy-tetracosa-9,12,15,18,21-all-cis-pentaenoyl-CoA + NADP+ | endoplasmic reticulum | 1.3.3.6 | ELOVL1 | 10970790
enoyl-CoA hydratase ((11Z)-docosenoyl-CoA) | (11Z)-docosenoyl-CoA + 10 CoA + 9 FAD + 10 H2O + 10 NAD+ => 11 acetyl-CoA + 9 FADH2 + 10 H+ + 10 NADH | mitochondria | 4.2.1.17, 1.1.1.35, 1.1.1.211, 1.3.8.7, 1.3.8.8, 1.3.8.9, 2.3.1.16 | (HADHA and HADHB) or (ACAA1 and HADHA) or ECHS1 or (ACAT1 and HADH) or HSD17B10 or ACADVL or ACADL or ACADM or ACAA2 or ACAD9 | -
enoyl-CoA hydratase ((7Z,10Z,13Z,16Z)-docosatetraenoyl-CoA) | (7Z,10Z,13Z,16Z)-docosatetraenoyl-CoA + 10 CoA + 6 FAD + 10 H2O + 10 NAD+ => 11 acetyl-CoA + 6 FADH2 + 10 H+ + 10 NADH | mitochondria | 4.2.1.17, 1.1.1.35, 1.1.1.211, 1.3.8.7, 1.3.8.8, 1.3.8.9, 2.3.1.16 | (HADHA and HADHB) or (ACAA1 and HADHA) or ECHS1 or (ACAT1 and HADH) or HSD17B10 or ACADVL or ACADL or ACADM or ACAA2 or ACAD9 | -
enoyl-CoA hydratase ((11Z,14Z)-eicosadienoyl-CoA) | (11Z,14Z)-eicosadienoyl-CoA + 9 CoA + 7 FAD + 9 H2O + 9 NAD+ => 10 acetyl-CoA + 7 FADH2 + 9 H+ + 9 NADH | mitochondria | 4.2.1.17, 1.1.1.35, 1.1.1.211, 1.3.8.7, 1.3.8.8, 1.3.8.9, 2.3.1.16 | (HADHA and HADHB) or (ACAA1 and HADHA) or ECHS1 or (ACAT1 and HADH) or HSD17B10 or ACADVL or ACADL or ACADM or ACAA2 or ACAD9 | -
enoyl-CoA hydratase ((13Z,16Z)-docosadienoyl-CoA) | (13Z,16Z)-docosadienoyl-CoA + 10 CoA + 8 FAD + 10 H2O + 10 NAD+ => 11 acetyl-CoA + 8 FADH2 + 10 H+ + 10 NADH | mitochondria | 4.2.1.17, 1.1.1.35, 1.1.1.211, 1.3.8.7, 1.3.8.8, 1.3.8.9, 2.3.1.16 | (HADHA and HADHB) or (ACAA1 and HADHA) or ECHS1 or (ACAT1 and HADH) or HSD17B10 or ACADVL or ACADL or ACADM or ACAA2 or ACAD9 | -
enoyl-CoA hydratase (10,13,16-docosatrienoyl-CoA) | 10,13,16-docosatrienoyl-CoA + 10 CoA + 7 FAD + 10 H2O + 10 NAD+ => 11 acetyl-CoA + 7 FADH2 + 10 H+ + 10 NADH | mitochondria | 4.2.1.17, 1.1.1.35, 1.1.1.211, 1.3.8.7, 1.3.8.8, 1.3.8.9, 2.3.1.16 | (HADHA and HADHB) or (ACAA1 and HADHA) or ECHS1 or (ACAT1 and HADH) or HSD17B10 or ACADVL or ACADL or ACADM or ACAA2 or ACAD9 | -
enoyl-CoA hydratase ((8Z,11Z,14Z,17Z)-eicosatetraenoyl-CoA) | (8Z,11Z,14Z,17Z)-eicosatetraenoyl-CoA + 9 CoA + 5 FAD + 9 H2O + 9 NAD+ => 10 acetyl-CoA + 5 FADH2 + 9 H+ + 9 NADH | mitochondria | 4.2.1.17, 1.1.1.35, 1.1.1.211, 1.3.8.7, 1.3.8.8, 1.3.8.9, 2.3.1.16 | (HADHA and HADHB) or (ACAA1 and HADHA) or ECHS1 or (ACAT1 and HADH) or HSD17B10 or ACADVL or ACADL or ACADM or ACAA2 or ACAD9 | -
enoyl-CoA hydratase ((7Z,10Z,13Z,16Z,19Z)-docosapentaenoyl-CoA) | (7Z,10Z,13Z,16Z,19Z)-docosapentaenoyl-CoA + 10 CoA + 5 FAD + 10 H2O + 10 NAD+ => 11 acetyl-CoA + 5 FADH2 + 10 H+ + 10 NADH | mitochondria | 4.2.1.17, 1.1.1.35, 1.1.1.211, 1.3.8.7, 1.3.8.8, 1.3.8.9, 2.3.1.16 | (HADHA and HADHB) or (ACAA1 and HADHA) or ECHS1 or (ACAT1 and HADH) or HSD17B10 or ACADVL or ACADL or ACADM or ACAA2 or ACAD9 | -
enoyl-CoA hydratase ((4Z,7Z,10Z,13Z,16Z,19Z)-docosahexaenoyl-CoA) | (4Z,7Z,10Z,13Z,16Z,19Z)-docosahexaenoyl-CoA + 10 CoA + 4 FAD + 10 H2O + 10 NAD+ => 11 acetyl-CoA + 4 FADH2 + 10 H+ + 10 NADH | mitochondria | 4.2.1.17, 1.1.1.35, 1.1.1.211, 1.3.8.7, 1.3.8.8, 1.3.8.9, 2.3.1.16 | (HADHA and HADHB) or (ACAA1 and HADHA) or ECHS1 or (ACAT1 and HADH) or HSD17B10 or ACADVL or ACADL or ACADM or ACAA2 or ACAD9 | -
enoyl-CoA hydratase ((11Z,14Z,17Z)-eicosatrienoyl-CoA) | (11Z,14Z,17Z)-eicosatrienoyl-CoA + 9 CoA + 6 FAD + 9 H2O + 9 NAD+ => 10 acetyl-CoA + 6 FADH2 + 9 H+ + 9 NADH | mitochondria | 4.2.1.17, 1.1.1.35, 1.1.1.211, 1.3.8.7, 1.3.8.8, 1.3.8.9, 2.3.1.16 | (HADHA and HADHB) or (ACAA1 and HADHA) or ECHS1 or (ACAT1 and HADH) or HSD17B10 or ACADVL or ACADL or ACADM or ACAA2 or ACAD9 | -
enoyl-CoA hydratase (13,16,19-docosatrienoyl-CoA) | 13,16,19-docosatrienoyl-CoA + 10 CoA + 7 FAD + 10 H2O + 10 NAD+ => 11 acetyl-CoA + 7 FADH2 + 10 H+ + 10 NADH | mitochondria | 4.2.1.17, 1.1.1.35, 1.1.1.211, 1.3.8.7, 1.3.8.8, 1.3.8.9, 2.3.1.16 | (HADHA and HADHB) or (ACAA1 and HADHA) or ECHS1 or (ACAT1 and HADH) or HSD17B10 or ACADVL or ACADL or ACADM or ACAA2 or ACAD9 | -
enoyl-CoA hydratase (10,13,16,19-docosatetraenoyl-CoA) | 10,13,16,19-docosatetraenoyl-CoA + 10 CoA + 6 FAD + 10 H2O + 10 NAD+ => 11 acetyl-CoA + 6 FADH2 + 10 H+ + 10 NADH | mitochondria | 4.2.1.17, 1.1.1.35, 1.1.1.211, 1.3.8.7, 1.3.8.8, 1.3.8.9, 2.3.1.16 | (HADHA and HADHB) or (ACAA1 and HADHA) or ECHS1 or (ACAT1 and HADH) or HSD17B10 or ACADVL or ACADL or ACADM or ACAA2 or ACAD9 | -
2,4-dienoyl-CoA reductase | 2-trans-cis,cis,cis,cis-4,8,11,14-eicosapentaenoyl-CoA + H+ + NADPH => NADP+ + trans-3-cis-8,11,14-eicosatetraenoyl-CoA | peroxisome | 1.3.1.34 | DECR2 | 10407780, 7775433
Delta(3)-Delta(2)-enoyl-CoA isomerase (trans-3-cis-8,11,14-eicosatetraenoyl-CoA) | trans-3-cis-8,11,14-eicosatetraenoyl-CoA => trans-2-cis,cis,cis-8,11,14-eicosatetraenoyl-CoA | peroxisome | 5.3.3.8 | HADHA and HADHB | 10407780, 7775433
enoyl-CoA hydratase (trans-2-cis,cis,cis-8,11,14-eicosatetraenoyl-CoA) | H2O + trans-2-cis,cis,cis-8,11,14-eicosatetraenoyl-CoA => 3(S)-hydroxy-dihomo-gamma-linolenoyl-CoA | peroxisome | 4.2.1.17 | HADHA and HADHB | 7775433, 10407780, 10970790, 10970790
2,4-dienoyl-CoA reductase ((2E,4Z,7Z,10Z)-hexadecatetraenoyl-CoA) | (2E,4Z,7Z,10Z)-hexadecatetraenoyl-CoA + H+ + NADPH <=> (3Z,7Z,10Z)-hexadecatrienoyl-CoA + NADP+ | peroxisome | 1.3.1.34 | DECR2 | 10407780, 7775433
Delta(3)-Delta(2)-enoyl-CoA isomerase ((3Z,7Z,10Z)-hexadecatrienoyl-CoA) | (3Z,7Z,10Z)-hexadecatrienoyl-CoA => trans,cis,cis-2,7,10-hexadecatrienoyl-CoA | peroxisome | 5.3.3.8 | HADHA and HADHB | 10407780, 7775433
ELOVL fatty acid elongase (3-oxo-tetracosa-9,12,15,18-all-cis-tetraenoyl-CoA) | 3-oxo-tetracosa-9,12,15,18-all-cis-tetraenoyl-CoA + H+ + NADPH <=> 3(S)-hydroxy-tetracosa-12,15,18,21-all-cis-tetraenoyl-CoA + NADP+ | endoplasmic reticulum | 6.2.1.3 | ELOVL1 | 10970790
ELOVL fatty acid elongase | 3(S)-hydroxy-tetracosa-12,15,18,21-all-cis-tetraenoyl-CoA <=> 2-trans-9,12,15,18-all-cis-tetracosapentaenoyl-CoA + H2O | endoplasmic reticulum | 2.3.1.199 | ELOVL1 | 10970790
ELOVL fatty acid elongase (2-trans-9,12,15,18-all-cis-tetracosapentaenoyl-CoA) | 2-trans-9,12,15,18-all-cis-tetracosapentaenoyl-CoA + H+ + NADPH <=> (9Z,12Z,15Z,18Z)-tetracosatetraenoyl-CoA + NADP+ | endoplasmic reticulum | 2.3.1.199 | ELOVL1 | 10970790
ELOVL fatty acid elongase | 3(S)-hydroxy-tetracosa-12,15,18,21-all-cis-tetraenoyl-CoA <=> H2O + trans,cis,cis,cis,cis-2,12,15,18,21-tetracosapentaenoyl-CoA | endoplasmic reticulum | 2.3.1.199 | ELOVL1 | 10970790
ELOVL fatty acid elongase | H+ + NADPH + trans,cis,cis,cis,cis-2,12,15,18,21-tetracosapentaenoyl-CoA <=> 12,15,18,21-tetracosatetraenoyl-CoA + NADP+ | endoplasmic reticulum | 2.3.1.199 | ELOVL1 | 10970790
Phytanate:CoA ligase (AMP-forming) | ATP + CoA + (3R)-phytanic acid => AMP + (3R)-phytanoyl-CoA + PPi | peroxisome | 6.2.1.24 | SLC27A2 | 11356164, 11356164, 10198260, 11591435
2-hydroxyacyl-CoA lyase ((3R)-2-hydroxyphytanoyl-CoA) | (3R)-2-hydroxyphytanoyl-CoA => formyl-CoA + (2R)-pristanal | peroxisome | 4.1.-.- | HACL1 | 10468558, 10468558, 9166898
ELOVL fatty acid elongase (3(S)-hydroxy-10,13,16-all-cis-docosatrienoyl-CoA) | 3(S)-hydroxy-10,13,16-all-cis-docosatrienoyl-CoA <=> H2O + trans,cis,cis,cis-2,10,13,16-docosatetraenoyl-CoA | endoplasmic reticulum | 1.3.1.70 | ELOVL1 | 10970790
ELOVL fatty acid elongase (trans,cis,cis,cis-2,10,13,16-docosatetraenoyl-CoA) | H+ + NADPH + trans,cis,cis,cis-2,10,13,16-docosatetraenoyl-CoA <=> 10,13,16-docosatrienoyl-CoA + NADP+ | endoplasmic reticulum | 2.3.1.16 | ELOVL1 | 10970790
ELOVL fatty acid elongase | 3(S)-hydroxy-docosa-10,13,16,19-all-cis-tetraenoyl-CoA <=> H2O + trans,cis,cis,cis,cis-2,10,13,16,19-docosapentaenoyl-CoA | endoplasmic reticulum | 2.3.1.199 | ELOVL1 | 10970790
ELOVL fatty acid elongase | H+ + NADPH + trans,cis,cis,cis,cis-2,10,13,16,19-docosapentaenoyl-CoA <=> 10,13,16,19-docosatetraenoyl-CoA + NADP+ | endoplasmic reticulum | 1.1.1.35 | ELOVL1 | 10970790
propanoyl-CoA C-acyltransferase (3-ketopristanoyl-CoA) | 3-ketopristanoyl-CoA + CoA => 4,8,12-trimethyltridecanoyl-CoA + propanoyl-CoA | peroxisome | 2.3.1.176 | ACAA1 and HADHA | 10706581, 16685654
acetyl-CoA C-acyltransferase (3-oxo-4(R),8-dimethyl-nonanoyl-CoA) | 3-oxo-4(R),8-dimethyl-nonanoyl-CoA + CoA => 2(R),6-dimethyl-heptanoyl-CoA + acetyl-CoA | mitochondria | 2.3.1.16, 1.1.1.211 | HADHA and HADHB | 10407780, 9819701, 9469587, 10407780, 9819701, 9469587
3-hydroxyacyl-CoA dehydrogenase | NAD+ + 24(R),25(R)-varanoyl-CoA <=> H+ + NADH + 24-oxo-25(R)-trihydroxycoprostanoyl-CoA | cytosol | 1.1.1.35 | - | 10709654
3-hydroxyacyl-CoA dehydrogenase | NAD+ + 24(R),25(R)-varanoyl-CoA <=> 3alpha,7alpha,12alpha-trihydroxy-5beta-24-oxocholestanoyl-CoA + H+ + NADH | peroxisome | 1.1.1.35 | EHHADH or HSD17B4 | 10709654
transport of 2-methylcrotonoyl-CoA into cytosol | tiglyl-CoA [mitochondria] <=> tiglyl-CoA [cytosol] | several | - | DBI | 20511713, 11859412, 16908521, 8001684
transport of (R)-3-hydroxybutanoyl-CoA into cytosol | (R)-3-hydroxybutanoyl-CoA [mitochondria] <=> (R)-3-hydroxybutanoyl-CoA [cytosol] | several | - | DBI | 20511713, 11859412, 16908521, 8001684